Peptidoglycan biosynthesis in an organism or community that the file does not name
Subsystem of s_thermophilus_LMD_9 (BioSystemsUM/lab_models), a genome-scale metabolic model of an organism or community that the file does not name. It holds 3 reactions and 3 genes.

1. UDP-N-acetylglucosamine 1-carboxyvinyltransferase, EC 2.5.1.7
   Phosphoenolpyruvate + UDP-N-acetyl-D-glucosamine => Phosphate + UDP-N-acetyl-3-O-(1-carboxyvinyl)-D-glucosamine  (cytoplasm)
   Genes: STER_0118 or STER_1944

2. R03191_(UDP-N-acetylmuramate+NAD+<=>UDP-N-acetyl-3-(1-carboxyvinyl)-D-glucosamine+NADH+H+), EC 1.3.1.98
   NAD+ + UDP-N-acetylmuramate <=> H+ + UDP-N-acetyl-3-O-(1-carboxyvinyl)-D-glucosamine + NADH  (cytoplasm)
   Genes: STER_0100

3. UDP-N-acetylenolpyruvoylglucosamine reductase, EC 1.3.1.98
   H+ + UDP-N-acetyl-3-O-(1-carboxyvinyl)-D-glucosamine + NADPH => NADP+ + UDP-N-acetylmuramate  (cytoplasm)
   Genes: STER_0100